One subsystem of AGORA2 Staphylococcus aureus subsp aureus ED98, a genome-scale metabolic model of Staphylococcus aureus subsp aureus ED98, version 2.01: 21 reactions and 21 genes.

reaction | equation | compartment | EC | gene rule | PMID
aconitase (half-reaction A, Citrate hydro-lyase) | Citrate ⇌ cis-Aconitate + H2O | cytosol | 4.2.1.3 | unknown gene and SAAV_RS06850 | -
aconitase (half-reaction B, Isocitrate hydro-lyase) | cis-Aconitate + H2O ⇌ Isocitrate | cytosol | 4.2.1.3 | unknown gene and SAAV_RS06850 | -
isocitrate dehydrogenase NAD irreversible | Isocitrate + NAD+ → 2-Oxoglutarate + CO2 + NADH | cytosol | - | - | -
2-oxoglutarate synthase (rev) | CO2 + Reduced ferredoxin + Succinyl-CoA ⇌ 2-Oxoglutarate + CoA + Oxidized ferredoxin + H+ | cytosol | 1.2.7.3 | SAAV_RS06510 or SAAV_RS06515 | -
2-oxoglutarate dehydrogenase | 2-Oxoglutarate + H+ + Thiamine diphosphate → 3-Carboxy-1-hydroxypropyl-ThPP + CO2 | cytosol | 1.2.4.2 | 681288.4.1394_12.peg or 681288.4.1395_11.peg | -
3-Carboxy-1-hydroxypropyl-ThPP:lipoamide | 3-Carboxy-1-hydroxypropyl-ThPP + lipoamide ⇌ S-Succinyldihydrolipoamide + Thiamine diphosphate | cytosol | 1.2.4.2 | 681288.4.1394_12.peg or 681288.4.1395_11.peg | -
Isocitrate Dehydrogenase (NADP) | Isocitrate + NADP+ → 2-Oxoglutarate + CO2 + NADPH | cytosol | 1.1.1.42 | 681288.4.1687_7.peg | -
Oxaloacetate synthase, reversible | Citrate + CoA + H+ ⇌ Acetyl-CoA + H2O + Oxaloacetate | cytosol | 2.3.3.1, 2.3.3.3, 4.1.3.7 | 681288.4.1688.peg | -
Malate Dehydrogenase | L-malate + NAD+ ⇌ H+ + NADH + Oxaloacetate | cytosol | 1.1.1.299, 1.1.1.37 | 681288.4.212_38.peg | -
phosphoenolpyruvate carboxykinase | ATP + Oxaloacetate → ADP + CO2 + Phosphoenolpyruvate | cytosol | 4.1.1.49 | 681288.4.1802_20.peg | -
succinate dehyrdogenase | FADH2 + Ubiquinone-8 ⇌ FAD + Ubiquinol-8 | cytosol | 1.3.99.1 | (SAAV_RS05760 and SAAV_RS05755) or SAAV_RS05750 | -
fumarate reductase | Fumarate + Ubiquinol-8 → Ubiquinone-8 + Succinate | cytosol | 1.3.99.1 | - | -
succinate dehydrogenase | FAD + Succinate ⇌ FADH2 + Fumarate | cytosol | 1.3.5.2 | SAAV_RS05760 and SAAV_RS05750 and SAAV_RS05755 | -
Fumarase | Fumarate + H2O ⇌ L-malate | cytosol | 4.2.1.2 | 681288.4.1867_36.peg | -
(S)-Malate:FAD oxidoreductase, irreversible | FAD + L-malate → FADH2 + Oxaloacetate | cytosol | - | SAAV_RS12500 or SAAV_RS13820 | -
Malate dehydrogenase (ubiquinone 8 as acceptor) | L-malate + Ubiquinone-8 → Oxaloacetate + Ubiquinol-8 | cytosol | 1.1.5.4 | 681288.4.2393_40.peg | -
Malate dehydrogenase (menaquinone 8 as acceptor) | L-malate + Menaquinone 8 → Menaquinol 8 + Oxaloacetate | cytosol | 1.1.5.4 | 681288.4.2393_40.peg | -
succinate dehydrogenase (irreversible) | Ubiquinone-8 + Succinate → Fumarate + Ubiquinol-8 | cytosol | 1.3.5.2 | 681288.4.1118_32.peg or 681288.4.1119_27.peg or 681288.4.1120_28.peg | -
succinate dehydrogenase (irreversible) (menaquinone8) | Menaquinone 8 + Succinate → Fumarate + Menaquinol 8 | cytosol | - | 681288.4.1118_32.peg or 681288.4.1119_27.peg or 681288.4.1120_28.peg | -
succinyl-CoA synthetase (ADP-forming) | ATP + CoA + Succinate ⇌ ADP + phosphate + Succinyl-CoA | cytosol | 6.2.1.5 | 681288.4.1222_21.peg or 681288.4.1223_20.peg | -
succinyl-CoA:enzyme N6-(dihydrolipoyl)lysine S-succinyltransferase, irreversible | dihydrolipoamide + Succinyl-CoA → S-Succinyldihydrolipoamide + CoA | cytosol | - | 681288.4.1394_12.peg or 681288.4.1395_11.peg | -

Genes: 681288.4.1394_12.peg, 681288.4.1395_11.peg, SAAV_RS06850, 681288.4.1867_36.peg, 681288.4.1687_7.peg, SAAV_RS12500, SAAV_RS13820, 681288.4.212_38.peg, 681288.4.2393_40.peg, 681288.4.1688.peg, SAAV_RS06510, SAAV_RS06515, 681288.4.1802_20.peg, SAAV_RS05760, SAAV_RS05750, SAAV_RS05755, 681288.4.1118_32.peg, 681288.4.1119_27.peg, 681288.4.1120_28.peg, 681288.4.1222_21.peg, 681288.4.1223_20.peg

Subsystem: Citric acid cycle